D-Glutamine and D-glutamate metabolism in an organism or community that the file does not name
Subsystem of model_spneumoniaeR6 (BioSystemsUM/biomeneco), a genome-scale metabolic model of an organism or community that the file does not name. It holds 5 reactions and 7 genes.

- 2-Oxoglutarate + H+ + NH3 + NADPH -> H2O + NADP+ + L-Glutamate in the inlasmic. 2-Oxoglutarate+NH3+NADPH+H+=>L-Glutamate+NADP++H2O (EC 1.4.1.13, 1.4.1.3, 1.4.1.4), encoded by gdhA.
- L-Glutamate <-> D-Glutamate in the inlasmic. L-Glutamate<=>D-Glutamate (EC 5.1.1.3), encoded by murI.
- ATP + D-Glutamate + UDP-N-acetylmuramoyl-L-alanine -> UDP-N-acetylmuramoyl-L-alanyl-D-glutamate + Orthophosphate + ADP in the inlasmic. ATP+UDP-N-acetylmuramoyl-L-alanine+D-Glutamate=>ADP+Orthophosphate+UDP-N-acetylmuramoyl-L-alanyl-D-glutamate (EC 6.3.2.9), encoded by murD.
- NH3 + L-Glutamate -> H2O + L-Glutamine in the inlasmic. L-Glutamate+NH3=>L-Glutamine+H2O (EC 1.4.1.13, 1.4.7.1, 3.5.1.2, 3.5.1.38, 6.3.5.4, 6.3.5.5), encoded by spr0789 or carA or carB.
- UDP-N-acetylmuramate + ATP + L-Alanine -> Orthophosphate + UDP-N-acetylmuramoyl-L-alanine + ADP in the inlasmic. ATP+UDP-N-acetylmuramate+L-Alanine=>ADP+Orthophosphate+UDP-N-acetylmuramoyl-L-alanine (EC 6.3.2.8), encoded by murC.

Genes: gdhA, murI, murD, murC, spr0789, carA, carB